Pathway: Nitrogen cycle - Photobacterium profundum
KEGG pathway ppr01310
Organism: Photobacterium profundum (Prokaryotes > Bacteria > other Gammaproteobacteria > Photobacterium)
Derived from the reference map by orthology, which does not show that the pathway is active here.
Class: Pathway map

[Dissimilatory nitrate reduction, nitrate => ammonia (module M00530, complete in this genome)]
(1) Nitrate => Nitrite. Nitrite + Acceptor + H2O <=> Nitrate + Reduced acceptor (R00798, EC 1.7.99.-). Catalysed by assimilatory nitrate reductase catalytic subunit: RB1111 (PBPRA2525); nitrate reductase (cytochrome): SF2290 (PBPRA0853), Z3463 (PBPRA2030); nitrate reductase (cytochrome), electron transfer subunit: YPO3037 (PBPRA0854), AGR_L_91 (PBPRA2029). Alternatively: 2 Ferrocytochrome + Nitrate <=> 2 Ferricytochrome + Nitrite + H2O (R03071, EC 1.9.6.1). Catalysed by nitrate reductase (cytochrome): SF2290, Z3463.
(2) Nitrite => Ammonia. Ammonia + 3 NAD+ + 2 H2O <=> Nitrite + 3 NADH + 3 H+ (R00787, EC 1.7.1.15). Catalysed by nitrite reductase (NADH) large subunit: C4141 (PBPRA1428), Y3945 (PBPRA2523); nitrite reductase (NADH) small subunit: RS03165 (PBPRA1427), PSPTO326 (PBPRA2522). Alternatively: Ammonia + 2 H2O + 6 Ferricytochrome c <=> Nitrite + 6 Ferrocytochrome c + 6 H+ (R05712, EC 1.7.2.2). Catalysed by nitrite reductase (cytochrome c-552): C5066 (PBPRA1258).

[Denitrification, nitrate => nitrogen (module M00529, partly present)]
(1) Nitrate => Nitrite. Reaction R00798 (RB1111, SF2290, Z3463, YPO3037, AGR_L_91), as in step 1 of module M00530.
Alternative to step 1: Nitrate => Nitrite. Reaction R03071 (SF2290, Z3463), as in step 1 of module M00530.
(2) Nitrite => Nitric oxide. Reaction R00783 or R00785. No gene is listed for this step.
(3) Nitric oxide => Nitrous oxide. 2 Nitric oxide + 2 Ferrocytochrome c + 2 H+ <=> Nitrous oxide + 2 Ferricytochrome c + H2O (R00294, EC 1.7.2.5). Catalysed by nitric oxide reductase subunit C: SMA1276 (PBPRB1053); nitric oxide reductase subunit B: NE2004 (PBPRB1054).
(4) Nitrous oxide => Nitrogen. Nitrogen + 2 Ferricytochrome c + H2O <=> Nitrous oxide + 2 Ferrocytochrome c + 2 H+ (R02804, EC 1.7.2.4). Catalysed by nitrous-oxide reductase: NOSZ (PBPRB0847).

[Further reactions]
Nitrate => Nitrite. Nitrite + H2O + 2 Oxidized ferredoxin <=> Nitrate + 2 Reduced ferredoxin (R00791, EC 1.7.7.2). Catalysed by ferredoxin-nitrate reductase: PBPRB0650.

[Modules complete in this genome]
Dissimilatory nitrate reduction, nitrate => ammonia (M00530)
